One subsystem of 939_or_mb1_mdr_rdr_dp_mb2_lib_bz_fix (JorgeAEP/JorgeEspejel_MasterThesis), a genome-scale metabolic model of an organism or community that the file does not name: 9 reactions and 8 genes.
The model file names no subsystems; reactions are grouped by the subsystem or pathway that their identifiers have in BiGG, VMH, KEGG or MetaCyc, so a group may be only a fragment of its pathway.

1. L-aminoadipate-semialdehyde dehydrogenase (NADH), EC 1.2.1.31
   L 2 Aminoadipate 6 semialdehyde + H2O + NAD+ -> L 2 Aminoadipate + 2 H+ + NADH  (cytosol)

2. 2 aminoadipate transaminase, EC 2.6.1.39
   2 Oxoadipate + L-Glutamate <-> L 2 Aminoadipate + 2-Oxoglutarate  (cytosol)
   Genes: GFFONJ_00577

3. 5-aminopentanoate:2-oxoglutarate aminotransferase, EC 2.6.1.48
   5-Aminopentanoate + 2-Oxoglutarate <-> L-Glutamate + 5-Oxopentanoate  (cytosol)

4. Glutarate-semialdehyde:NAD+ oxidoreductase, EC 1.2.1.20
   H2O + NAD+ + 5-Oxopentanoate <-> Glutarate + 2 H+ + NADH  (cytosol)
   Genes: GFFONJ_00709 or GFFONJ_04175

5. Glutaryl-CoA synthetase, EC 6.2.1.6
   ATP + CoA + Glutarate -> ADP + Glutaryl-CoA mitochondria + Phosphate  (cytosol)
   Genes: GFFONJ_02622

6. Glutaryl CoAdihydrolipoamide S succinyltransferase, EC 2.3.1.61
   S-Glutaryldihydrolipoamide + CoA <-> Dihydrolipoamide + Glutaryl-CoA mitochondria  (cytosol)
   Genes: GFFONJ_02623 or GFFONJ_02624

7. Glutaryl-CoA dehydrogenase (citosol), EC 1.3.8.6, 1.3.99.7
   FAD + H+ + Glutaryl-CoA mitochondria -> Crotonoyl-CoA + CO2 + FADH2  (cytosol)
   Genes: GFFONJ_01988

8. D Amino acid dehydrogenase
   FAD + H2O + D-Lysine -> FADH2 + Ammonium + 6-Amino-2-oxohexanoate  (cytosol)
   Genes: GFFONJ_00899

9. D Lysinepyruvate aminotransferase
   D-Lysine + Pyruvate <-> 6-Amino-2-oxohexanoate + D-Alanine  (cytosol)

Genes: GFFONJ_00577, GFFONJ_00899, GFFONJ_02622, GFFONJ_02623, GFFONJ_02624, GFFONJ_01988, GFFONJ_00709, GFFONJ_04175

Subsystem: Lysine metabolism